Organism: Bos taurus
Category: Metabolic

Description:
A triglyceride (TG, triacylglycerol, TAG, or triacylglyceride) is an ester derived from glycerol and three fatty acids. Triglycerides are the main constituents of body fat in humans and other animals, as well as vegetable fat. They are also present in the blood to enable the bidirectional transference of adipose fat and blood glucose from the liver, and are a major component of human skin oils (Wikipedia). De novo biosynthesis of triglycerides is also known as the phosphatidic acid pathway, and it is mainly associated with the liver and adipose tissue. All membrane-localized enzymes are coloured dark green in the image. First, dihydroxyacetone phosphate (or glycerone phosphate) from glycolysis is used by the cytosolic enzyme glycerol-3-phosphate dehydrogenase [NAD(+)] to synthesize sn-glycerol 3-phosphate. Second, the mitochondrial outer membrane enzyme glycerol-3-phosphate acyltransferase esterifies an acyl-group to the sn-1 position of sn-glycerol 3-phosphate to form 1-acyl-sn-glycerol 3-phosphate (lysophosphatidic acid or LPA). The next three steps are localized to the endoplasmic reticulum membrane. The enzyme 1-acyl-sn-glycerol-3-phosphate acyltransferase converts LPA into phosphatidic acid (1,2-diacyl-sn-glycerol 3-phosphate) by esterifying an acyl-group to the sn-2 position of the glycerol backbone. Next, magnesium-dependent phosphatidate phosphatase catalyzes the conversion of phosphatidic acid into diacylglycerol. Last, the enzyme diacylglycerol O-acyltransferase synthesizes triacylglycerol from diacylglycerol and a fatty acyl-CoA.

Reactions and transport:
1. NADH + Dihydroxyacetone phosphate + Hydrogen Ion => NAD + Glycerol 3-phosphate; catalysed by Glycerol-3-phosphate dehydrogenase [NAD(+)], cytoplasmic (GPD1)
2. Myristoleoyl-CoA + Glycerol 3-phosphate => Coenzyme A + LPA(14:1(9Z)/0:0); catalysed by Dihydroxyacetone phosphate acyltransferase (GNPAT)
3. Transport: LPA(14:1(9Z)/0:0) [Mitochondrial Outer Membrane] => LPA(14:1(9Z)/0:0) [Endoplasmic Reticulum Membrane]
4. LPA(14:1(9Z)/0:0) + Eicosatetraenoyl-CoA => Coenzyme A + PA(14:1(9Z)/20:4(8Z,11Z,14Z,17Z)); catalysed by 1-acyl-sn-glycerol-3-phosphate acyltransferase alpha (AGPAT1)
5. Water + PA(14:1(9Z)/20:4(8Z,11Z,14Z,17Z)) => DG(14:1(9Z)/20:4(8Z,11Z,14Z,17Z)/0:0) + Phosphate; catalysed by Lipin 1 (LPIN1)
6. Clupanodonoyl-CoA + DG(14:1(9Z)/20:4(8Z,11Z,14Z,17Z)/0:0) => Coenzyme A + TG(14:1(9Z)/20:4(8Z,11Z,14Z,17Z)/22:5(7Z,10Z,13Z,16Z,19Z)); catalysed by Diacylglycerol O-acyltransferase 1 (DGAT1)

Linked pathways:
Glycolysis via Dihydroxyacetone phosphate

Proteins:
Glycerol-3-phosphate dehydrogenase [NAD(+)], cytoplasmic (GPD1, Q5EA88); Dihydroxyacetone phosphate acyltransferase (GNPAT, A4IF87); Lipin 1 (LPIN1, E1BPE8); Diacylglycerol O-acyltransferase 1 (DGAT1, Q8MK44); 1-acyl-sn-glycerol-3-phosphate acyltransferase alpha (AGPAT1, Q95JH2)

Metabolites:
Clupanodonoyl-CoA; Coenzyme A; DG(14:1(9Z)/20:4(8Z,11Z,14Z,17Z)/0:0); Dihydroxyacetone phosphate; Eicosatetraenoyl-CoA; Glycerol 3-phosphate; Hydrogen Ion; LPA(14:1(9Z)/0:0); Myristoleoyl-CoA; NAD; NADH; PA(14:1(9Z)/20:4(8Z,11Z,14Z,17Z)); Phosphate; TG(14:1(9Z)/20:4(8Z,11Z,14Z,17Z)/22:5(7Z,10Z,13Z,16Z,19Z)); Water

Pathway: De Novo Triacylglycerol Biosynthesis TG(14:1(9Z)/20:4(8Z,11Z,14Z,17Z)/22:5(7Z,10Z,13Z,16Z,19Z)) (SMP0073434, PW074450)